Reactions with no subsystem in an organism or community that the file does not name (part 60 of 64)
Subsystem of carveme_com (YunliEricHsieh/IMIC), a genome-scale metabolic model of an organism or community that the file does not name. It holds 20797 reactions and 10497 genes.

reaction | equation | compartment | EC | gene rule | PMID
MNXR155802_c3 | MNXM8 + MNXM552 + MNXM811 → MNXM13 + MNXM10 + MNXM11 + MNXM2178 | cytosol_3 | - | HLX45_08565 | -
MNXR101008_c3 | MNXM1 + MNXM10 + MNXM310 → MNXM8 + MNXM909 | cytosol_3 | - | HLX45_05485 | -
MNXR95191_c3 | H2O + MNXM8 + MNXM422 → 2 MNXM1 + MNXM10 + MNXM192 | cytosol_3 | - | HLX45_01700 | -
MNXR95713_c3 | MNXM1 + MNXM10 + MNXM909 → MNXM8 + MNXM90191 | cytosol_3 | - | HLX45_11695 or HLX45_13140 | -
MNXR190509_c3 | MNXM727276 + MNXM8 + MNXM75 → MNXM1 + MNXM1104266 + MNXM10 | cytosol_3 | - | HLX45_01555 and HLX45_01560 | -
MNXR95714_c3 | MNXM1 + MNXM10 + MNXM732880 → MNXM8 + MNXM1255 | cytosol_3 | - | HLX45_14140 | -
MNXR95714_c3_r | MNXM8 + MNXM1255 → MNXM1 + MNXM10 + MNXM732880 | cytosol_3 | - | HLX45_05560 | -
MNXR101448_c3 | MNXM10 + MNXM1168 → H2O + MNXM8 + MNXM606 | cytosol_3 | - | HLX45_01745 | -
MNXR152814_c3 | MNXM8 + MNXM1093479 → MNXM1 + MNXM10 + MNXM1106007 | cytosol_3 | - | HLX45_06710 or HLX45_09635 | -
MNXR101871_c3 | MNXM1 + MNXM10 + MNXM12236 → MNXM8 + MNXM12233 | cytosol_3 | - | HLX45_02600 | -
MNXR152816_c3 | MNXM8 + MNXM730252 → MNXM1 + MNXM10 + MNXM1104631 | cytosol_3 | - | HLX45_10280 | -
MNXR159744_c3 | H2O + MNXM10 → MNXM1093417 | cytosol_3 | - | - | -
MNXR159748_c3_r | MNXM1093417 → MNXM1093418 | cytosol_3 | - | HLX45_02810 | -
MNXR159747_c3 | MNXM40333 + MNXM1093418 → MNXM1 + MNXM9 + MNXM10 + MNXM728294 | cytosol_3 | - | HLX45_15090 | -
MNXR101879_c3 | MNXM1 + MNXM732620 + MNXM10 → 2 H2O + MNXM8 | cytosol_3 | - | none (spontaneous) | -
MNXR95314_c3 | MNXM8 + MNXM164739 → MNXM1 + MNXM10 + MNXM739105 | cytosol_3 | - | HLX45_15885 | -
MNXR145782_c3 | MNXM1 + MNXM10 + MNXM732398 → H2O + MNXM8 + MNXM107 | cytosol_3 | - | HLX45_08235 or (HLX45_08230 and HLX45_11350) or (HLX45_06315 and HLX45_06325 and HLX45_06330) | -
MNXR95419_c3 | MNXM8 + MNXM664 → MNXM1 + MNXM10 + MNXM1467 | cytosol_3 | - | HLX45_14150 | -
MNXR102010_c3 | MNXM1 + MNXM735438 + MNXM10 → MNXM732620 + MNXM8 | cytosol_3 | - | HLX45_06600 | -
MNXR96455_c3 | 2 MNXM732620 → 2 H2O + MNXM735438 | cytosol_3 | - | - | -
MNXR95149_c3 | H2O + MNXM735438 + MNXM1106 → MNXM729302 + MNXM732620 + MNXM310 | cytosol_3 | - | HLX45_01700 or HLX45_09640 or HLX45_11805 | -
MNXR100355_c3 | MNXM310 + MNXM490899 → MNXM1093274 | cytosol_3 | - | - | -
MNXR100353_c3 | H2O + MNXM1093274 → MNXM1 + MNXM731834 + MNXM490899 | cytosol_3 | - | HLX45_10975 or HLX45_11610 | -
MNXR96077_c3 | MNXM1 + MNXM1108206 → MNXM13 + MNXM144 | cytosol_3 | - | HLX45_05810 | -
MNXR102345_c3 | MNXM3 + MNXM144 + MNXM593 → MNXM1 + MNXM11 + MNXM728294 + MNXM734864 | cytosol_3 | - | HLX45_07175 or HLX45_11570 | -
MNXR153048_c3 | 2 MNXM1 + MNXM1137656 + 2 MNXM490899 → H2O + MNXM739275 + MNXM729383 | cytosol_3 | - | HLX45_12690 | -
MNXR100098_c3 | MNXM1 + MNXM738702 + MNXM729383 → MNXM5 + 2 MNXM490899 | cytosol_3 | - | HLX45_00965 or HLX45_05195 or HLX45_07480 or HLX45_14930 | -
MNXR100446_c3 | MNXM732620 + 2 MNXM490899 → 2 H2O + MNXM729383 | cytosol_3 | - | HLX45_13030 | -
MNXR104963_c3 | MNXM124865 + MNXM726339 + MNXM729383 → MNXM1094289 + 2 MNXM490899 | cytosol_3 | - | HLX45_00970 or HLX45_14455 | -
MNXR152927_c3 | MNXM1094289 + MNXM418 + MNXM741334 → MNXM26 + MNXM1 + MNXM726339 + MNXM729076 + MNXM738068 | cytosol_3 | - | HLX45_01310 | -
MNXR153050_c3 | 2 MNXM1 + MNXM741334 + MNXM1137656 → H2O + MNXM729076 + MNXM739275 | cytosol_3 | - | HLX45_04700 or HLX45_15180 | -
MNXR146526_c3 | MNXM1 + MNXM738702 + MNXM729076 → MNXM5 + MNXM741334 | cytosol_3 | - | - | -
MNXR96039_c3 | MNXM9 + MNXM5 + MNXM361 → MNXM1 + MNXM738702 + MNXM1177 | cytosol_3 | - | HLX45_02030 or HLX45_05060 or HLX45_09045 | -
MNXR96039_c3_r | MNXM1 + MNXM738702 + MNXM1177 → MNXM9 + MNXM5 + MNXM361 | cytosol_3 | - | - | -
MNXR153281_c3 | MNXM1 + MNXM738702 + MNXM118 + MNXM361 → H2O + MNXM5 + MNXM741441 | cytosol_3 | - | HLX45_15230 | -
MNXR96121_c3 | MNXM5 + MNXM2125 → MNXM1 + MNXM738702 + MNXM114087 | cytosol_3 | - | HLX45_01825 | -
MNXR96121_c3_r | MNXM1 + MNXM738702 + MNXM114087 → MNXM5 + MNXM2125 | cytosol_3 | - | - | -
MNXR104834_c3 | MNXM2125 → MNXM75 + MNXM29 | cytosol_3 | - | HLX45_14860 | -
MNXR144960_c3 | MNXM1 + MNXM29 + MNXM741247 → MNXM13 + MNXM740461 | cytosol_3 | - | HLX45_07850 | -
MNXR144964_c3 | MNXM1103936 + MNXM740461 → MNXM729302 + MNXM1102150 + MNXM731214 | cytosol_3 | - | - | -
MNXR188445_c3 | H2O + MNXM732866 + MNXM1102150 → MNXM1103936 + MNXM959 | cytosol_3 | - | - | -
MNXR191099_c3 | MNXM3 + MNXM1103936 + MNXM39 → MNXM9 + MNXM40333 + MNXM1102376 | cytosol_3 | - | HLX45_14290 or (HLX45_10220 and HLX45_10230) or (HLX45_10230 and HLX45_14290) | -
MNXR190625_c3 | MNXM1103365 + MNXM1102376 → MNXM1103936 + MNXM1104518 | cytosol_3 | - | HLX45_01310 | -
MNXR157527_c3 | MNXM1103936 + MNXM1093006 → MNXM729302 + MNXM1102150 + MNXM1093007 | cytosol_3 | - | HLX45_10490 | -
MNXR157528_c3 | MNXM8 + MNXM1093007 → MNXM1 + MNXM10 + MNXM1093008 | cytosol_3 | - | HLX45_07440 | -
MNXR157526_c3 | MNXM1 + MNXM29 + MNXM1093008 → MNXM13 + MNXM1093006 | cytosol_3 | - | - | -
MNXR157528_c3_r | MNXM1 + MNXM10 + MNXM1093008 → MNXM8 + MNXM1093007 | cytosol_3 | - | HLX45_03595 | -
MNXR190573_c3 | MNXM727276 + MNXM8 + MNXM664 → MNXM1 + MNXM1104266 + MNXM10 + MNXM75 | cytosol_3 | - | HLX45_11430 | -
MNXR102303_c3 | 2 MNXM1 + MNXM10 + MNXM1105060 → MNXM8 + MNXM114 | cytosol_3 | - | HLX45_01775 | -
MNXR106886_c3 | MNXM114 → MNXM1 + MNXM162989 | cytosol_3 | - | - | -
MNXR106886_c3_r | MNXM1 + MNXM162989 → MNXM114 | cytosol_3 | - | HLX45_12130 or HLX45_12665 | -
MNXR102218_c3_r | MNXM729302 + MNXM114 → MNXM741175 | cytosol_3 | - | HLX45_11050 | -
MNXR102137_c3 | MNXM741175 + MNXM138 → MNXM1 + MNXM9 + MNXM732471 | cytosol_3 | - | none (spontaneous) | -
MNXR190722_c3 | H2O + MNXM1 + MNXM3 → MNXM729302 + MNXM1103428 | cytosol_3 | - | HLX45_15180 | -
MNXR190163_c3 | MNXM728294 + MNXM1103428 → MNXM40333 + MNXM1104559 | cytosol_3 | - | HLX45_07205 | -
MNXR189751_c3 | MNXM3 + MNXM1104559 → MNXM40333 + MNXM1103428 | cytosol_3 | - | HLX45_11795 or HLX45_13810 | -
MNXR189682_c3 | MNXM1104207 + MNXM1103428 → MNXM1 + MNXM1104559 + MNXM1103302 | cytosol_3 | - | HLX45_05475 | -
MNXR190814_c3 | H2O + MNXM1 + MNXM1103302 → MNXM729302 + MNXM1104823 | cytosol_3 | - | HLX45_10510 or HLX45_10515 | -
MNXR188529_c3 | H2O + MNXM1104823 → MNXM9 + MNXM1103104 | cytosol_3 | - | HLX45_01965 or HLX45_04370 or HLX45_06135 or HLX45_09070 or HLX45_10370 or (HLX45_10365 and HLX45_10370 and HLX45_13820) | -
MNXR133772_c3 | MNXM9 + MNXM1103104 → MNXM158 + MNXM1103205 | cytosol_3 | - | HLX45_05315 or (HLX45_05305 and HLX45_05315) | -
MNXR189820_c3 | MNXM1103205 → MNXM1104056 | cytosol_3 | - | HLX45_09625 | -
MNXR189826_c3 | MNXM3 + MNXM1104056 → MNXM1 + MNXM728294 + MNXM1104453 | cytosol_3 | - | HLX45_01080 | -
MNXR153056_c3 | MNXM3 + MNXM1104453 → MNXM11 + MNXM728132 | cytosol_3 | - | HLX45_15180 | -
MNXR146120_c3 | H2O + MNXM728132 → MNXM1 + MNXM11 + MNXM729421 | cytosol_3 | - | HLX45_05535 or HLX45_06850 | -
MNXR96347_c3 | H2O + 2 MNXM1 + MNXM802 → MNXM13 + MNXM729302 + MNXM144 | cytosol_3 | - | HLX45_02110 or HLX45_11490 or HLX45_11995 | -
MNXR152986_c3 | MNXM729302 + MNXM337 → H2O + MNXM1 + MNXM23 + MNXM188 | cytosol_3 | - | HLX45_05300 | -
MNXR151144_c3 | MNXM1 + MNXM726915 → MNXM13 + MNXM829 | cytosol_3 | - | - | -
MNXR102247_c3 | H2O + MNXM829 → MNXM1 + MNXM716 | cytosol_3 | - | HLX45_03780 or HLX45_08760 or HLX45_11005 | -
MNXR96880_c3 | 2 MNXM1 + MNXM735438 + MNXM735625 → 2 MNXM13 + 2 H2O + MNXM351 | cytosol_3 | - | HLX45_11790 or HLX45_12285 | -
MNXR146109_c3 | 1.5 MNXM735438 + MNXM351 → 3 H2O + MNXM1108136 | cytosol_3 | - | HLX45_05850 | -
MNXR99471_c3 | MNXM1108136 + MNXM726711 → 2 MNXM1 + MNXM249 | cytosol_3 | - | HLX45_02755 | -
MNXR153278_c3 | MNXM1 + MNXM741441 → MNXM13 + MNXM124 | cytosol_3 | - | HLX45_02900 | -
MNXR190856_c3 | H2O + MNXM1 + MNXM1104207 → MNXM729302 + MNXM1103104 | cytosol_3 | - | HLX45_07505 | -
MNXR188986_c3 | MNXM3 + MNXM1103104 → MNXM1 + MNXM40333 + MNXM1104823 | cytosol_3 | - | HLX45_09640 or HLX45_11805 | -
MNXR188974_c3 | MNXM3 + MNXM1104823 → MNXM40333 + MNXM1102128 | cytosol_3 | - | - | -
MNXR188501_c3 | MNXM3 + MNXM1102128 → MNXM40333 + MNXM1101474 | cytosol_3 | - | HLX45_10470 | -
MNXR190850_c3 | H2O + MNXM3 + MNXM37 + MNXM1101474 → 2 MNXM1 + MNXM9 + MNXM741173 + MNXM40333 + MNXM1103718 | cytosol_3 | - | HLX45_07125 or HLX45_09415 or HLX45_13215 | -
MNXR153302_c3 | MNXM1 + MNXM1103718 + MNXM737414 → MNXM11 + MNXM736328 | cytosol_3 | - | HLX45_02135 | -
MNXR102590_c3 | MNXM66 + MNXM736328 → MNXM1 + MNXM1103302 + MNXM5272 | cytosol_3 | - | HLX45_04720 or HLX45_14920 | -
MNXR190870_c3 | MNXM3 + MNXM1103302 → MNXM40333 + MNXM1102191 | cytosol_3 | - | - | -
MNXR188503_c3 | MNXM3 + MNXM1102191 → MNXM40333 + MNXM1103718 | cytosol_3 | - | HLX45_04245 | -
MNXR153304_c3 | MNXM1 + MNXM90512 + MNXM1103718 → MNXM11 + MNXM736325 | cytosol_3 | - | - | -
MNXR102591_c3 | MNXM66 + MNXM736325 → MNXM1 + MNXM1103302 + MNXM5271 | cytosol_3 | - | HLX45_03150 | -
MNXR188531_c3 | H2O + MNXM1103302 → MNXM9 + MNXM1104207 | cytosol_3 | - | HLX45_08225 or HLX45_09435 | -
MNXR190860_c3 | MNXM3 + MNXM1104207 → MNXM1 + MNXM40333 + MNXM1103302 | cytosol_3 | - | HLX45_03095 | -
MNXR190874_c3 | MNXM1 + MNXM529 → MNXM13 + MNXM1106164 | cytosol_3 | - | HLX45_00155 | -
MNXR190200_c3 | MNXM1 + MNXM1103718 + MNXM731668 → MNXM11 + MNXM1104403 | cytosol_3 | - | HLX45_07440 | -
MNXR145988_c3 | MNXM66 + MNXM1104403 → MNXM1 + MNXM1103302 + MNXM734044 | cytosol_3 | - | HLX45_08695 | -
MNXR153308_c3 | MNXM1 + MNXM90510 + MNXM1103718 → MNXM11 + MNXM736316 | cytosol_3 | - | HLX45_09950 | -
MNXR145990_c3 | MNXM66 + MNXM736316 → MNXM1 + MNXM1103302 + MNXM739994 | cytosol_3 | - | HLX45_08695 | -
MNXR153310_c3 | MNXM1 + MNXM1103718 + MNXM737489 → MNXM11 + MNXM736453 | cytosol_3 | - | HLX45_00075 or HLX45_03040 or HLX45_05195 or HLX45_05335 or HLX45_05580 or HLX45_08820 or HLX45_10825 | -
MNXR145992_c3 | MNXM66 + MNXM736453 → MNXM1 + MNXM1103302 + MNXM739997 | cytosol_3 | - | - | -
MNXR153312_c3 | MNXM1 + MNXM1103718 + MNXM90511 → MNXM11 + MNXM736319 | cytosol_3 | - | HLX45_02395 | -
MNXR102596_c3 | MNXM66 + MNXM736319 → MNXM1 + MNXM1103302 + MNXM5269 | cytosol_3 | - | - | -
MNXR153314_c3 | H2O + MNXM1 + MNXM286 → MNXM729302 + MNXM728062 | cytosol_3 | - | HLX45_02395 | -
MNXR145805_c3 | H2O + MNXM728062 → MNXM1 + MNXM11 + MNXM1922 | cytosol_3 | - | - | -
MNXR102031_c3 | H2O + MNXM1922 → MNXM9 + MNXM935 | cytosol_3 | - | HLX45_01485 or HLX45_06135 | -
MNXR146182_c3 | MNXM9 + MNXM935 → MNXM732487 + MNXM1108138 | cytosol_3 | - | HLX45_09895 | -
MNXR146101_c3 | MNXM1108138 → MNXM732594 | cytosol_3 | - | HLX45_07000 | -
MNXR153400_c3 | MNXM732594 → MNXM75 + MNXM739945 | cytosol_3 | - | HLX45_13845 | -
MNXR153416_c3 | MNXM1 + MNXM23 + MNXM739945 → MNXM13 + MNXM622 | cytosol_3 | - | HLX45_06060 or HLX45_11790 or HLX45_12285 or HLX45_12980 | -
MNXR153413_c3 | MNXM1 + MNXM738702 + MNXM622 → MNXM5 + MNXM730435 | cytosol_3 | - | HLX45_06060 or HLX45_12980 | -
MNXR96238_c3 | H2O + MNXM5 + MNXM457 → 2 MNXM1 + MNXM738702 + MNXM289 | cytosol_3 | - | HLX45_15075 | -
MNXR155691_c3 | H2O + MNXM1 + MNXM266 → MNXM729302 + MNXM234 | cytosol_3 | - | HLX45_04090 | -
MNXR102028_c3 | H2O + MNXM234 → MNXM9 + MNXM492 | cytosol_3 | - | HLX45_06600 | -
MNXR97817_c3 | MNXM3 + MNXM492 → MNXM1 + MNXM40333 + MNXM234 | cytosol_3 | - | HLX45_06060 or HLX45_11790 or HLX45_12285 or HLX45_12980 | -
MNXR97207_c3 | H2O + MNXM1 + MNXM704 → MNXM729302 + MNXM492 | cytosol_3 | - | HLX45_07780 or (HLX45_07785 and HLX45_07790 and HLX45_15795) | -
MNXR153408_c3 | MNXM9 + MNXM492 → MNXM158 + MNXM1108138 | cytosol_3 | - | HLX45_06060 or HLX45_11790 or HLX45_12285 or HLX45_12980 | -
MNXR153408_c3_r | MNXM158 + MNXM1108138 → MNXM9 + MNXM492 | cytosol_3 | - | HLX45_06060 or HLX45_11790 or HLX45_12285 or HLX45_12980 | -
MNXR144947_c3 | MNXM9 + MNXM8 + MNXM739945 → MNXM1 + MNXM10 + MNXM1108073 | cytosol_3 | - | HLX45_01715 and HLX45_15655 | -
MNXR195381_c3 | MNXM1 + MNXM735438 + MNXM10 + MNXM982 → H2O + MNXM8 + MNXM736417 + MNXM1137688 | cytosol_3 | - | - | -
MNXR195373_c3 | MNXM735438 + MNXM1137688 → 2 MNXM1 + MNXM1134 | cytosol_3 | - | HLX45_03780 or HLX45_08760 or HLX45_11005 | -
MNXR145736_c3 | MNXM1 + MNXM1134 → MNXM726915 | cytosol_3 | - | HLX45_02600 | -
MNXR134418_c3 | MNXM1 + MNXM738702 + MNXM807 → MNXM5 + MNXM480 | cytosol_3 | - | HLX45_08150 or (HLX45_08150 and HLX45_08155) | -
MNXR190690_c3 | H2O + MNXM1104266 + MNXM480 → MNXM727276 + MNXM1872 | cytosol_3 | - | HLX45_01635 | -
MNXR95434_c3 | MNXM741173 + MNXM1872 → MNXM20 + MNXM164994 | cytosol_3 | - | HLX45_15135 | -
MNXR95477_c3 | H2O + MNXM164994 → MNXM26 + MNXM644 | cytosol_3 | - | - | -
MNXR95269_c3 | MNXM26 + MNXM3 → MNXM40333 + MNXM280 | cytosol_3 | - | HLX45_01430 or HLX45_06710 or HLX45_09635 | -
MNXR95427_c3 | H2O + MNXM280 → MNXM26 + MNXM1 + MNXM9 | cytosol_3 | - | HLX45_07935 | -
MNXR190914_c3 | MNXM1 + MNXM738702 + MNXM281 → MNXM5 + MNXM1103936 | cytosol_3 | - | - | -
MNXR188117_c3 | MNXM737787 + MNXM1103936 → H2O + MNXM29 + MNXM1102150 | cytosol_3 | - | - | -
MNXR188456_c3 | MNXM5 + MNXM1102150 → MNXM738702 + MNXM511 | cytosol_3 | - | HLX45_15090 | -
MNXR188454_c3 | H2O + MNXM511 → MNXM1 + MNXM1102376 | cytosol_3 | - | HLX45_15090 | -
MNXR165700_c3 | MNXM1102376 + MNXM1104522 → MNXM1 + MNXM1103936 + MNXM1094915 | cytosol_3 | - | - | -
MNXR165854_c3 | H2O + MNXM3 + MNXM37 + MNXM1094915 → 2 MNXM1 + MNXM9 + MNXM741173 + MNXM40333 + MNXM1094916 | cytosol_3 | - | HLX45_05090 | -
MNXR108734_c3 | MNXM3 + MNXM1094916 → MNXM1 + MNXM9 + MNXM1105983 + MNXM40333 | cytosol_3 | - | HLX45_06515 and HLX45_06525 and HLX45_06530 and HLX45_06535 and HLX45_07870 | -
MNXR110946_c3 | MNXM1 + MNXM726805 → H2O + MNXM1091615 | cytosol_3 | - | HLX45_08565 | -
MNXR159798_c3 | H2O + MNXM1091615 → MNXM1 + MNXM727276 + MNXM552 | cytosol_3 | - | HLX45_05085 | -
MNXR189560_c3 | H2O + MNXM1 + MNXM1103734 → MNXM729302 + MNXM1532 | cytosol_3 | - | HLX45_01310 or (HLX45_04560 and HLX45_06525 and HLX45_07080) | -
MNXR100024_c3 | MNXM741173 + MNXM3 + MNXM729302 → MNXM1 + MNXM9 + MNXM40333 + MNXM37 | cytosol_3 | - | HLX45_06980 or HLX45_13545 | -
MNXR97489_c3 | MNXM1 + MNXM738702 + MNXM936 → MNXM5 + MNXM114283 | cytosol_3 | - | HLX45_05125 and HLX45_05135 | -
MNXR97814_c3 | MNXM5 + MNXM506 → MNXM1 + MNXM738702 + MNXM158 | cytosol_3 | - | HLX45_06060 or HLX45_12980 | -
MNXR188712_c3 | MNXM1104056 + MNXM158 → H2O + MNXM2276 | cytosol_3 | - | HLX45_12130 or HLX45_12665 | -
MNXR188980_c3 | MNXM1104453 + MNXM158 → MNXM11 + MNXM1104823 | cytosol_3 | - | - | -
MNXR97814_c3_r | MNXM1 + MNXM738702 + MNXM158 → MNXM5 + MNXM506 | cytosol_3 | - | HLX45_06060 or HLX45_11790 or HLX45_12285 or HLX45_12980 | -
MNXR97432_c3 | H2O + MNXM506 → MNXM1 + MNXM802 | cytosol_3 | - | HLX45_01310 or (HLX45_04560 and HLX45_06525 and HLX45_07080) | -
MNXR97779_c3 | MNXM1 + MNXM738702 + MNXM959 → MNXM5 + MNXM593 | cytosol_3 | - | HLX45_03705 | -
MNXR192434_c3 | MNXM5 + MNXM1105858 → MNXM1 + MNXM738702 + MNXM1104491 | cytosol_3 | - | HLX45_12340 | -
MNXR188641_c3 | H2O + MNXM1104491 → MNXM1 + MNXM734080 | cytosol_3 | - | HLX45_03780 or HLX45_08760 or HLX45_11005 | -
MNXR151686_c3 | H2O + MNXM1 + MNXM1104781 → MNXM726150 | cytosol_3 | - | none (spontaneous) | -
MNXR151621_c3 | H2O + MNXM726150 → 2 MNXM1 + MNXM727276 + MNXM1105921 | cytosol_3 | - | HLX45_06500 or HLX45_07740 or (HLX45_06500 and HLX45_07735) or (HLX45_07735 and HLX45_07740) | -
MNXR100553_c3 | MNXM8 + MNXM1105921 → MNXM1 + MNXM10 + MNXM1105058 | cytosol_3 | - | HLX45_07755 | -
MNXR95004_c3_r | 2 MNXM1 + MNXM10 + MNXM735208 → H2O + MNXM8 + MNXM479 | cytosol_3 | - | HLX45_01700 or HLX45_09640 or HLX45_11805 | -
MNXR152921_c3 | MNXM8 + MNXM733232 → MNXM1 + MNXM10 + MNXM20 | cytosol_3 | - | HLX45_12455 | -
MNXR136831_c3_r | MNXM1 + MNXM10 + MNXM577 → MNXM8 + MNXM107505 | cytosol_3 | - | HLX45_01700 or HLX45_09640 or HLX45_11805 | -
MNXR154530_c3 | H2O + MNXM8 + MNXM1105732 → MNXM1 + MNXM729302 + MNXM10 + MNXM23 | cytosol_3 | - | HLX45_07125 or HLX45_09415 or HLX45_13215 or (HLX45_07400 and HLX45_07405 and HLX45_07410 and HLX45_07415 and HLX45_07420) | -
MNXR107148_c3_r | MNXM1 + MNXM10 + MNXM963 → MNXM8 + MNXM341 | cytosol_3 | - | HLX45_01700 | -
MNXR95708_c3 | MNXM8 + MNXM729800 → MNXM1 + MNXM10 + MNXM736417 | cytosol_3 | - | HLX45_01400 or HLX45_13045 | -
MNXR190509_c3_r | MNXM1 + MNXM1104266 + MNXM10 → MNXM727276 + MNXM8 + MNXM75 | cytosol_3 | - | HLX45_06465 or HLX45_06470 | -
MNXR152615_c3 | MNXM727276 + MNXM725895 → MNXM740692 + MNXM4930 | cytosol_3 | - | HLX45_05430 | -
MNXR152615_c3_r | MNXM740692 + MNXM4930 → MNXM727276 + MNXM725895 | cytosol_3 | - | HLX45_04380 | -
MNXR152639_c3 | MNXM725895 → H2O + MNXM728588 | cytosol_3 | - | HLX45_13045 | -
MNXR190462_c3 | MNXM727276 + MNXM1105939 → MNXM1104266 + MNXM1104774 | cytosol_3 | - | HLX45_04565 | -
MNXR147175_c3 | MNXM1104266 + MNXM458 → MNXM26 + MNXM1104300 | cytosol_3 | - | HLX45_13545 or (HLX45_08160 and HLX45_08165) or (HLX45_13540 and HLX45_13545) | -
MNXR145280_c3 | MNXM1104300 → MNXM1104531 | cytosol_3 | - | HLX45_09105 | -
MNXR190547_c3 | MNXM735438 + 2 MNXM1104531 → 2 H2O + 2 MNXM1104781 | cytosol_3 | - | - | -
MNXR145280_c3_r | MNXM1104531 → MNXM1104300 | cytosol_3 | - | HLX45_10530 or (HLX45_10530 and HLX45_10535) | -
MNXR145910_c3 | MNXM9 + MNXM1104300 → MNXM727276 + MNXM2105 | cytosol_3 | - | HLX45_03780 or HLX45_08760 or HLX45_11005 | -
MNXR145910_c3_r | MNXM727276 + MNXM2105 → MNXM9 + MNXM1104300 | cytosol_3 | - | HLX45_11095 | -
MNXR184979_c3 | MNXM9 + MNXM1106000 → MNXM1137670 + MNXM1106066 | cytosol_3 | - | - | -
MNXR189257_c3 | MNXM1106066 → MNXM1105858 | cytosol_3 | - | - | -
MNXR191107_c3 | MNXM1105858 → MNXM1105856 | cytosol_3 | - | HLX45_13890 or HLX45_15795 or (HLX45_13890 and HLX45_13895) or (HLX45_13890 and HLX45_13895 and HLX45_13900) or (HLX45_10705 and HLX45_10710 and HLX45_13890 and HLX45_13895) | -
MNXR191107_c3_r | MNXM1105856 → MNXM1105858 | cytosol_3 | - | - | -
MNXR157504_c3 | MNXM1105858 → MNXM1105855 | cytosol_3 | - | - | -
MNXR157504_c3_r | MNXM1105855 → MNXM1105858 | cytosol_3 | - | HLX45_01715 and HLX45_15655 | -
MNXR195425_c3 | H2O + MNXM1105858 → MNXM9 + MNXM1137670 | cytosol_3 | - | HLX45_13800 | -
MNXR191953_c3 | MNXM3 + MNXM1137670 → MNXM1 + MNXM40333 + MNXM1105858 | cytosol_3 | - | HLX45_05815 | -
MNXR195411_c3 | MNXM1105858 → MNXM1137717 | cytosol_3 | - | HLX45_06455 or HLX45_09075 | -
MNXR195408_c3 | H2O + MNXM1137717 → MNXM9 + MNXM1105941 | cytosol_3 | - | HLX45_09075 | -
MNXR189676_c3 | MNXM8 + MNXM1105941 → MNXM1 + MNXM10 + MNXM1102163 | cytosol_3 | - | HLX45_03910 | -
MNXR152921_c3_r | MNXM1 + MNXM10 + MNXM20 → MNXM8 + MNXM733232 | cytosol_3 | - | HLX45_03325 or HLX45_04315 | -
MNXR95728_c3 | MNXM8 + MNXM3230 → MNXM1 + MNXM10 + MNXM1017 | cytosol_3 | - | HLX45_01400 or HLX45_11055 | -
MNXR95755_c3 | H2O + MNXM8 + MNXM1017 → 2 MNXM1 + MNXM10 + MNXM458 | cytosol_3 | - | HLX45_04175 | -
MNXR95708_c3_r | MNXM1 + MNXM10 + MNXM736417 → MNXM8 + MNXM729800 | cytosol_3 | - | HLX45_02925 | -
MNXR95732_c3 | H2O + MNXM8 + MNXM736417 → 2 MNXM1 + MNXM10 + MNXM39 | cytosol_3 | - | HLX45_02140 | -
MNXR95728_c3_r | MNXM1 + MNXM10 + MNXM1017 → MNXM8 + MNXM3230 | cytosol_3 | - | HLX45_02925 | -
MNXR152946_c3 | H2O + MNXM8 + MNXM473 → 2 MNXM1 + MNXM10 + MNXM737265 | cytosol_3 | - | HLX45_02140 | -
MNXR152946_c3_r | 2 MNXM1 + MNXM10 + MNXM737265 → H2O + MNXM8 + MNXM473 | cytosol_3 | - | HLX45_02925 | -
MNXR95744_c3 | H2O + MNXM8 + MNXM518 → 2 MNXM1 + MNXM10 + MNXM383 | cytosol_3 | - | HLX45_02140 | -
MNXR96232_c3_r | MNXM1 + MNXM10 + MNXM729595 → MNXM8 + MNXM1104965 | cytosol_3 | - | - | -
MNXR96232_c3 | MNXM8 + MNXM1104965 → MNXM1 + MNXM10 + MNXM729595 | cytosol_3 | - | - | -
MNXR96327_c3_r | MNXM1 + MNXM10 + MNXM664 → MNXM8 + MNXM2757 | cytosol_3 | - | HLX45_00685 | -
MNXR96327_c3 | MNXM8 + MNXM2757 → MNXM1 + MNXM10 + MNXM664 | cytosol_3 | - | HLX45_01420 | -
MNXR144947_c3_r | MNXM1 + MNXM10 + MNXM1108073 → MNXM9 + MNXM8 + MNXM739945 | cytosol_3 | - | - | -
MNXR146192_c3 | MNXM37 + MNXM145 + MNXM739945 → 3 H2O + MNXM1 + MNXM9 + MNXM741173 + MNXM161 | cytosol_3 | - | HLX45_15355 | -
MNXR103368_c3 | H2O + MNXM161 → MNXM9 + MNXM311 | cytosol_3 | - | HLX45_02250 | -
MNXR103361_c3 | MNXM3 + MNXM311 → MNXM1 + MNXM40333 + MNXM161 | cytosol_3 | - | - | -
MNXR191053_c3 | 3 MNXM1 + 2 MNXM738702 + MNXM402 + MNXM1106093 → MNXM13 + H2O + 2 MNXM5 + MNXM727276 + MNXM314 | cytosol_3 | - | HLX45_03015 or HLX45_05240 | -
MNXR94772_c3 | MNXM3 + MNXM34739 + MNXM314 → MNXM11 + MNXM728294 + MNXM737417 | cytosol_3 | - | - | -
MNXR95450_c3 | MNXM3 + MNXM728294 → 2 MNXM40333 | cytosol_3 | - | HLX45_01590 | -
MNXR159751_c3 | MNXM40333 + MNXM1093420 → MNXM1 + MNXM9 + MNXM738702 + MNXM728294 | cytosol_3 | - | HLX45_02340 | -
MNXR191057_c3 | 3 MNXM1 + 2 MNXM738702 + MNXM314 + MNXM1106093 → MNXM13 + H2O + MNXM108 + 2 MNXM5 + MNXM727276 | cytosol_3 | - | HLX45_05760 | -
MNXR94774_c3 | MNXM108 + MNXM3 + MNXM34740 → MNXM11 + MNXM728294 + MNXM734041 | cytosol_3 | - | - | -
MNXR190279_c3 | H2O + MNXM728294 → MNXM729302 + MNXM1101868 | cytosol_3 | - | HLX45_02925 | -
MNXR188247_c3 | H2O + MNXM1101868 → MNXM1104518 | cytosol_3 | - | HLX45_01640 or HLX45_03540 | -
MNXR190625_c3_r | MNXM1103936 + MNXM1104518 → MNXM1103365 + MNXM1102376 | cytosol_3 | - | HLX45_04325 or HLX45_07550 | -
MNXR188454_c3_r | MNXM1 + MNXM1102376 → H2O + MNXM511 | cytosol_3 | - | HLX45_02810 | -
MNXR153595_c3_r | H2O + MNXM511 → MNXM1 + MNXM1091982 | cytosol_3 | - | HLX45_02810 | -
MNXR153621_c3 | MNXM3 + MNXM1091982 → MNXM9 + MNXM40333 + MNXM511 | cytosol_3 | - | HLX45_14290 or (HLX45_10220 and HLX45_10230) or (HLX45_10230 and HLX45_14290) | -
MNXR95897_c3 | MNXM40333 + MNXM1499 → MNXM3 + MNXM1094052 | cytosol_3 | - | HLX45_07450 | -
MNXR95897_c3_r | MNXM3 + MNXM1094052 → MNXM40333 + MNXM1499 | cytosol_3 | - | HLX45_07090 or HLX45_12130 or HLX45_12665 | -
MNXR103371_c3 | MNXM1 + MNXM40333 + MNXM73 → MNXM3 + MNXM23 | cytosol_3 | - | HLX45_01985 | -
MNXR102391_c3 | MNXM3 + MNXM23 + MNXM60 → MNXM1 + MNXM9 + MNXM40333 + MNXM46 | cytosol_3 | - | HLX45_03780 or HLX45_08760 or HLX45_11005 | -
MNXR99400_c3 | 4 MNXM1 + MNXM735438 + 3 MNXM738702 + MNXM314 + MNXM1106093 → MNXM13 + 3 H2O + 3 MNXM5 + MNXM727276 + MNXM1107900 | cytosol_3 | - | - | -
MNXR94775_c3 | MNXM3 + MNXM3453 + MNXM1107900 → MNXM11 + MNXM728294 + MNXM739991 | cytosol_3 | - | - | -
MNXR188533_c3 | H2O + MNXM728294 → MNXM9 + MNXM1105760 | cytosol_3 | - | HLX45_08225 or HLX45_09435 or HLX45_13475 | -
MNXR133777_c3 | MNXM9 + MNXM1105760 → MNXM168 + MNXM1103205 | cytosol_3 | - | HLX45_00110 | -
MNXR188732_c3 | MNXM1103205 + MNXM761 → MNXM9 + MNXM1104207 | cytosol_3 | - | HLX45_05315 or (HLX45_05305 and HLX45_05315) | -
MNXR190862_c3 | MNXM1104207 + MNXM1103553 → MNXM1 + MNXM1103285 + MNXM1103302 | cytosol_3 | - | HLX45_03095 | -
MNXR190581_c3_r | MNXM40333 + MNXM1103285 → MNXM728294 + MNXM1103553 | cytosol_3 | - | HLX45_15525 | -
MNXR97353_c3 | 2 MNXM1103553 → 2 MNXM11 + MNXM148172 | cytosol_3 | - | HLX45_13205 | -
MNXR96524_c3 | H2O + MNXM148172 → MNXM1 + MNXM4772 | cytosol_3 | - | - | -
MNXR191061_c3 | 3 MNXM1 + MNXM108 + 2 MNXM738702 + MNXM1106093 → MNXM13 + H2O + 2 MNXM5 + MNXM727276 + MNXM236 | cytosol_3 | - | - | -
MNXR94776_c3 | MNXM3 + MNXM729358 + MNXM236 → MNXM11 + MNXM728294 + MNXM737492 | cytosol_3 | - | HLX45_06600 | -
MNXR154162_c3_r | MNXM1104266 + MNXM728294 → MNXM727276 + MNXM1092501 | cytosol_3 | - | HLX45_01700 | -
MNXR154162_c3 | MNXM727276 + MNXM1092501 → MNXM1104266 + MNXM728294 | cytosol_3 | - | HLX45_01400 or HLX45_02140 or HLX45_13045 | -
MNXR190844_c3 | H2O + MNXM1104266 + MNXM46 → MNXM1 + MNXM727276 + MNXM1107753 | cytosol_3 | - | HLX45_02900 or HLX45_10610 or HLX45_13700 | -
MNXR191571_c3 | MNXM1107753 → MNXM89661 | cytosol_3 | - | HLX45_11400 or HLX45_15585 | -
MNXR191121_c3 | MNXM5 + MNXM89661 → MNXM13 + MNXM738702 + MNXM20 | cytosol_3 | - | HLX45_08215 | -
MNXR95696_c3 | MNXM20 + MNXM1105731 → MNXM23 + MNXM331 | cytosol_3 | - | HLX45_04325 or HLX45_07550 | -
MNXR188625_c3 | MNXM727276 + MNXM8 + MNXM23 → MNXM13 + MNXM1104266 + MNXM10 | cytosol_3 | - | HLX45_00115 or HLX45_02100 | -
MNXR111060_c3_r | 2 MNXM1 + MNXM10 + MNXM1406 → H2O + MNXM8 + MNXM1378 | cytosol_3 | - | HLX45_11000 or HLX45_11505 | -
MNXR111060_c3 | H2O + MNXM8 + MNXM1378 → 2 MNXM1 + MNXM10 + MNXM1406 | cytosol_3 | - | - | -
MNXR189219_c3_r | 2 MNXM1 + MNXM10 + MNXM1107695 → H2O + MNXM8 + MNXM1105765 | cytosol_3 | - | HLX45_11305 or HLX45_11310 | -
MNXR189219_c3 | H2O + MNXM8 + MNXM1105765 → 2 MNXM1 + MNXM10 + MNXM1107695 | cytosol_3 | - | - | -
MNXR145064_c3_r | MNXM1 + MNXM10 + MNXM731056 → MNXM8 + MNXM731248 | cytosol_3 | - | HLX45_02925 | -
MNXR145064_c3 | MNXM8 + MNXM731248 → MNXM1 + MNXM10 + MNXM731056 | cytosol_3 | - | - | -
MNXR144972_c3_r | MNXM1 + MNXM729302 + MNXM10 + MNXM20 → H2O + MNXM741173 + MNXM8 | cytosol_3 | - | HLX45_02925 | -
MNXR140043_c3 | MNXM741173 + MNXM3 + MNXM722728 → MNXM1 + MNXM9 + MNXM40333 + MNXM281 | cytosol_3 | - | HLX45_05300 | -
MNXR99406_c3 | 4 MNXM1 + MNXM735438 + MNXM108 + 3 MNXM738702 + MNXM1106093 → MNXM13 + 3 H2O + 3 MNXM5 + MNXM727276 + MNXM1107708 | cytosol_3 | - | - | -
MNXR94777_c3 | MNXM3 + MNXM3455 + MNXM1107708 → MNXM11 + MNXM728294 + MNXM731815 | cytosol_3 | - | HLX45_06600 | -
MNXR190613_c3_r | MNXM728294 + MNXM737340 → MNXM1103622 | cytosol_3 | - | HLX45_06825 or HLX45_12265 | -
MNXR190613_c3 | MNXM1103622 → MNXM728294 + MNXM737340 | cytosol_3 | - | HLX45_15850 | -
MNXR189826_c3_r | MNXM1 + MNXM728294 + MNXM1104453 → MNXM3 + MNXM1104056 | cytosol_3 | - | HLX45_12130 or HLX45_12665 | -
MNXR188742_c3 | H2O + MNXM1104056 → MNXM9 + MNXM1108051 | cytosol_3 | - | - | -
MNXR187724_c3 | MNXM9 + MNXM1106000 → H2O + MNXM1104316 | cytosol_3 | - | HLX45_03780 or HLX45_08760 or HLX45_11005 | -
MNXR191970_c3 | H2O + MNXM1104316 → MNXM1105858 + MNXM1137670 | cytosol_3 | - | - | -
MNXR191975_c3 | MNXM1105858 → MNXM1107898 | cytosol_3 | - | HLX45_03780 or HLX45_08760 or HLX45_11005 | -
MNXR99077_c3 | H2O + MNXM1107898 → MNXM9 + MNXM1105810 | cytosol_3 | - | HLX45_06040 or HLX45_12545 or HLX45_13110 | -
MNXR145194_c3 | MNXM3 + MNXM1105810 → MNXM1 + MNXM40333 + MNXM1107898 | cytosol_3 | - | HLX45_04225 | -
MNXR144996_c3 | MNXM37 + MNXM1107898 → MNXM741173 + MNXM1104065 | cytosol_3 | - | - | -
MNXR115917_c3 | H2O + MNXM1104065 → MNXM729302 + MNXM1107898 | cytosol_3 | - | HLX45_15280 | -
MNXR145952_c3 | MNXM3 + MNXM1107898 → MNXM1 + MNXM40333 + MNXM1106095 | cytosol_3 | - | HLX45_10180 | -
MNXR153517_c3 | MNXM1106095 → MNXM77 + MNXM739945 | cytosol_3 | - | HLX45_10755 or HLX45_10785 or HLX45_10790 or HLX45_15050 | -
MNXR146501_c3 | MNXM739945 + MNXM733314 → MNXM258 + MNXM1107898 | cytosol_3 | - | HLX45_06500 or HLX45_07740 or (HLX45_06500 and HLX45_07735) or (HLX45_07735 and HLX45_07740) | -
MNXR106669_c3 | MNXM9 + MNXM1107898 → H2O + MNXM280 + MNXM258 | cytosol_3 | - | - | -
MNXR97218_c3 | H2O + MNXM73 + MNXM258 → MNXM9 + MNXM1219 | cytosol_3 | - | HLX45_01295 | -
MNXR153354_c3 | MNXM1219 → MNXM9 + MNXM736874 | cytosol_3 | - | HLX45_03255 | -
MNXR153359_c3 | MNXM736874 → H2O + MNXM611 | cytosol_3 | - | HLX45_01640 or HLX45_03540 | -
MNXR104378_c3 | MNXM1 + MNXM738702 + MNXM611 → MNXM5 + MNXM602 | cytosol_3 | - | HLX45_15050 | -
MNXR100086_c3 | H2O + MNXM741173 + MNXM5 → MNXM1 + MNXM738702 + MNXM729302 + MNXM20 | cytosol_3 | - | HLX45_05545 or HLX45_06070 | -
MNXR191069_c3 | 8 MNXM1 + MNXM1104266 + 6 MNXM738702 + 3 MNXM1106093 → 3 MNXM13 + 2 H2O + 6 MNXM5 + 4 MNXM727276 + MNXM750 | cytosol_3 | - | - | -
MNXR100389_c3 | MNXM5 + MNXM734080 → MNXM13 + MNXM738702 + MNXM145 | cytosol_3 | - | HLX45_12700 | -
MNXR190886_c3 | MNXM145 → MNXM39 + MNXM1102294 | cytosol_3 | - | HLX45_02395 | -
MNXR104083_c3 | MNXM145 → MNXM186 | cytosol_3 | - | - | -
MNXR160833_c3 | MNXM9 + MNXM186 → H2O + MNXM280 + MNXM739945 | cytosol_3 | - | - | -
MNXR95269_c3_r | MNXM40333 + MNXM280 → MNXM26 + MNXM3 | cytosol_3 | - | HLX45_06710 or HLX45_09635 or HLX45_11755 | -
MNXR154356_c3 | MNXM26 + MNXM3 → MNXM11 + MNXM1092501 | cytosol_3 | - | - | -
MNXR190571_c3 | MNXM26 + MNXM727276 + MNXM3 → MNXM1104266 + MNXM11 + MNXM728294 | cytosol_3 | - | HLX45_09950 | -
MNXR109490_c3 | MNXM1104266 + MNXM1104944 → MNXM1 + MNXM727276 + MNXM1105798 | cytosol_3 | - | HLX45_14290 or (HLX45_10220 and HLX45_10230) or (HLX45_10230 and HLX45_14290) | -
MNXR106519_c3 | MNXM1 + MNXM1101474 + MNXM1105798 → MNXM11 + MNXM1104529 | cytosol_3 | - | HLX45_12680 | -
MNXR189886_c3 | H2O + MNXM1104529 → MNXM1 + MNXM1105881 + MNXM1102128 | cytosol_3 | - | - | -
MNXR146332_c3 | MNXM741334 + MNXM1102128 → H2O + MNXM729076 + MNXM572 | cytosol_3 | - | HLX45_04770 | -
MNXR101938_c3 | MNXM3 + MNXM572 → MNXM40333 + MNXM452 | cytosol_3 | - | HLX45_09215 | -
MNXR146314_c3 | MNXM40333 + MNXM741334 → H2O + MNXM735047 + MNXM729076 | cytosol_3 | - | HLX45_04770 | -
MNXR101940_c3 | MNXM3 + MNXM735047 → MNXM40333 + MNXM286 | cytosol_3 | - | HLX45_01785 | -
MNXR95454_c3 | MNXM286 + MNXM432 → 2 MNXM735047 | cytosol_3 | - | HLX45_10700 | -
MNXR95454_c3_r | 2 MNXM735047 → MNXM286 + MNXM432 | cytosol_3 | - | HLX45_00395 | -
MNXR188121_c3 | MNXM286 + MNXM1101285 → MNXM1103285 + MNXM735047 | cytosol_3 | - | HLX45_10225 or HLX45_14290 | -
MNXR188119_c3_r | MNXM40333 + MNXM1103285 → MNXM3 + MNXM1101285 | cytosol_3 | - | HLX45_01425 | -
MNXR188119_c3 | MNXM3 + MNXM1101285 → MNXM40333 + MNXM1103285 | cytosol_3 | - | HLX45_00700 or HLX45_13800 | -
MNXR188121_c3_r | MNXM1103285 + MNXM735047 → MNXM286 + MNXM1101285 | cytosol_3 | - | - | -
MNXR188145_c3 | 2 MNXM1 + MNXM738702 + MNXM1101285 → MNXM5 + MNXM729302 + MNXM1101868 | cytosol_3 | - | - | -
MNXR188253_c3 | H2O + MNXM8 + MNXM1101868 → MNXM1 + MNXM10 + MNXM1104385 | cytosol_3 | - | HLX45_09650 or HLX45_10540 | -
MNXR188214_c3_r | MNXM1 + MNXM10 + MNXM1104585 → MNXM8 + MNXM1104693 | cytosol_3 | - | - | -
MNXR188214_c3 | MNXM8 + MNXM1104693 → MNXM1 + MNXM10 + MNXM1104585 | cytosol_3 | - | - | -
MNXR100668_c3_r | MNXM1 + MNXM10 + MNXM726805 → MNXM8 + MNXM734596 | cytosol_3 | - | HLX45_08215 | -
MNXR100668_c3 | MNXM8 + MNXM734596 → MNXM1 + MNXM10 + MNXM726805 | cytosol_3 | - | HLX45_15130 | -
MNXR100682_c3_r | MNXM1 + MNXM10 + MNXM475 → MNXM8 + MNXM732052 | cytosol_3 | - | HLX45_09615 | -
MNXR100328_c3 | MNXM3 + MNXM732052 → MNXM1 + MNXM40333 + MNXM727604 | cytosol_3 | - | HLX45_02925 | -
MNXR99417_c3 | 2 MNXM1 + MNXM738702 + MNXM726234 + MNXM731937 → MNXM13 + H2O + MNXM5 + MNXM740692 + MNXM162426 | cytosol_3 | - | HLX45_02755 or HLX45_04370 | -
MNXR95560_c3 | MNXM162426 + MNXM91053 → MNXM740692 + MNXM90512 | cytosol_3 | - | HLX45_14240 and HLX45_14245 | -
MNXR95143_c3 | MNXM3 + MNXM1107900 + MNXM740692 → MNXM11 + MNXM728294 + MNXM89949 | cytosol_3 | - | HLX45_01425 or HLX45_06480 or HLX45_09640 or HLX45_10935 or HLX45_11805 | -
MNXR95564_c3 | MNXM89949 + MNXM91047 → MNXM740692 + MNXM90510 | cytosol_3 | - | HLX45_04380 or (HLX45_13090 and HLX45_15655 and HLX45_15755) | -
MNXR95146_c3 | MNXM3 + MNXM402 + MNXM740692 → MNXM11 + MNXM728294 + MNXM726234 | cytosol_3 | - | HLX45_01700 or HLX45_09640 or HLX45_11805 | -
MNXR99087_c3 | H2O + MNXM726234 → MNXM1 + MNXM402 + MNXM740692 | cytosol_3 | - | HLX45_06040 or HLX45_12970 or HLX45_13110 | -
MNXR99561_c3 | 4 MNXM1 + MNXM735438 + 4 MNXM726711 → 2 H2O + 4 MNXM726712 | cytosol_3 | - | HLX45_02095 or HLX45_15875 | -
MNXR153576_c3 | MNXM1 + MNXM738702 + MNXM727218 → MNXM5 + MNXM727502 | cytosol_3 | - | HLX45_08135 or HLX45_14100 | -
MNXR145221_c3 | 2 MNXM5 + MNXM727276 + MNXM1105057 → 2 MNXM1 + 2 MNXM738702 + MNXM1104235 | cytosol_3 | - | - | -
MNXR145221_c3_r | 2 MNXM1 + 2 MNXM738702 + MNXM1104235 → 2 MNXM5 + MNXM727276 + MNXM1105057 | cytosol_3 | - | HLX45_09105 | -
MNXR145601_c3 | MNXM3 + MNXM1105057 → MNXM1 + MNXM40333 + MNXM738283 | cytosol_3 | - | HLX45_08530 | -
MNXR192654_c3 | MNXM1 + MNXM738702 + MNXM1105927 → MNXM5 + MNXM1107623 | cytosol_3 | - | HLX45_05240 | -
MNXR192332_c3 | MNXM735438 + MNXM1107623 + MNXM730561 → H2O + MNXM1 + MNXM1105927 + MNXM726339 + MNXM1017 | cytosol_3 | - | none (spontaneous) | -
MNXR99608_c3 | MNXM1 + MNXM738702 + MNXM1105927 → MNXM5 + MNXM162674 | cytosol_3 | - | HLX45_10650 | -
MNXR99490_c3 | MNXM735438 + MNXM11814 + MNXM162674 → H2O + MNXM1 + MNXM1105927 + MNXM726339 + MNXM8718 | cytosol_3 | - | - | -
MNXR97400_c3 | MNXM1 + MNXM738702 + MNXM617 → MNXM5 + MNXM281 | cytosol_3 | - | HLX45_11885 | -
MNXR173045_c3 | MNXM5 + MNXM734 → MNXM1 + MNXM738702 + MNXM1103847 | cytosol_3 | - | HLX45_11040 or (HLX45_09055 and HLX45_09060) | -
MNXR173045_c3_r | MNXM1 + MNXM738702 + MNXM1103847 → MNXM5 + MNXM734 | cytosol_3 | - | HLX45_05810 | -
MNXR159018_c3 | MNXM5 + MNXM734 → MNXM1 + MNXM738702 + MNXM1091741 | cytosol_3 | - | HLX45_05440 or HLX45_05445 or HLX45_05455 or HLX45_05460 or HLX45_05465 or HLX45_05470 | -
MNXR99896_c3 | MNXM1 + MNXM738702 + MNXM1280 → MNXM9 + MNXM5 + MNXM1093051 | cytosol_3 | - | HLX45_12345 | -
MNXR101242_c3 | MNXM737787 + MNXM5 → MNXM1 + MNXM738702 + MNXM2124 | cytosol_3 | - | HLX45_01425 or HLX45_01700 or HLX45_10935 or HLX45_11805 | -
MNXR144933_c3 | MNXM1 + MNXM1101474 + MNXM1106067 → MNXM11 + MNXM1104754 | cytosol_3 | - | HLX45_00040 | -
MNXR152254_c3_r | MNXM1104754 → MNXM1104702 | cytosol_3 | - | HLX45_11790 or HLX45_12285 | -
MNXR152254_c3 | MNXM1104702 → MNXM1104754 | cytosol_3 | - | HLX45_08180 or HLX45_10495 | -
MNXR152165_c3 | MNXM1 + MNXM1101474 + MNXM1106065 → MNXM11 + MNXM1104702 | cytosol_3 | - | HLX45_02885 or (HLX45_02890 and HLX45_02895) | -
MNXR144949_c3 | MNXM1 + MNXM738702 + MNXM1108073 → MNXM9 + MNXM5 + MNXM739945 | cytosol_3 | - | HLX45_11420 | -
MNXR101443_c3 | MNXM5 + MNXM1107192 → MNXM13 + MNXM738702 + MNXM23 | cytosol_3 | - | HLX45_02405 or HLX45_04680 | -
MNXR188637_c3 | MNXM727276 + MNXM23 → MNXM1104266 + MNXM39 | cytosol_3 | - | HLX45_11050 | -
MNXR145260_c3 | MNXM1104266 + MNXM353 → MNXM727276 + MNXM739518 | cytosol_3 | - | HLX45_15115 | -
MNXR190484_c3 | MNXM727276 + MNXM3 + MNXM729595 → MNXM11 + MNXM728294 + MNXM1103802 | cytosol_3 | - | HLX45_04225 | -
MNXR188565_c3_r | MNXM25 + MNXM1103802 → MNXM1104774 + MNXM729595 | cytosol_3 | - | HLX45_15660 | -
MNXR190460_c3 | MNXM1104774 + MNXM716 → MNXM25 + MNXM1105939 | cytosol_3 | - | HLX45_05065 | -
MNXR188690_c3 | MNXM25 + MNXM1106156 → MNXM1104774 + MNXM1094052 | cytosol_3 | - | - | -
MNXR188241_c3 | MNXM1104774 + MNXM353 → MNXM727276 + MNXM820 | cytosol_3 | - | HLX45_15885 | -
MNXR190507_c3 | MNXM727276 + MNXM1104572 → MNXM1104266 + MNXM1106160 | cytosol_3 | - | HLX45_09020 and HLX45_09025 | -
MNXR188245_c3 | MNXM1104266 + MNXM1653 → MNXM26 + MNXM1103616 | cytosol_3 | - | HLX45_05835 | -
MNXR95477_c3_r | MNXM26 + MNXM644 → H2O + MNXM164994 | cytosol_3 | - | HLX45_01535 | -
MNXR188277_c3 | H2O + MNXM1104266 + MNXM732866 → MNXM1 + MNXM727276 + MNXM730929 | cytosol_3 | - | - | -
MNXR100291_c3 | MNXM1 + MNXM738702 + MNXM20 + MNXM37 → 2 MNXM741173 + MNXM5 | cytosol_3 | - | HLX45_01400 or HLX45_02140 or HLX45_13045 | -
MNXR101743_c3 | 3 H2O + 3 MNXM5 + MNXM652 → 4 MNXM1 + 3 MNXM738702 + MNXM1485 | cytosol_3 | - | HLX45_07350 or HLX45_12730 or HLX45_15445 | -
MNXR101743_c3_r | 4 MNXM1 + 3 MNXM738702 + MNXM1485 → 3 H2O + 3 MNXM5 + MNXM652 | cytosol_3 | - | HLX45_02810 | -
MNXR188621_c3 | MNXM5 + MNXM1106156 → MNXM1 + MNXM738702 + MNXM1104673 | cytosol_3 | - | - | -
MNXR188621_c3_r | MNXM1 + MNXM738702 + MNXM1104673 → MNXM5 + MNXM1106156 | cytosol_3 | - | HLX45_12130 or HLX45_12665 | -
MNXR188686_c3 | MNXM3 + MNXM60 + MNXM1106156 → MNXM1 + MNXM9 + MNXM40333 + MNXM1107904 | cytosol_3 | - | HLX45_02990 or HLX45_10290 | -
MNXR191992_c3 | MNXM1 + MNXM1107904 → MNXM13 + MNXM1106156 | cytosol_3 | - | HLX45_15795 or (HLX45_10705 and HLX45_10710) | -
MNXR188623_c3 | MNXM9 + MNXM1106156 → MNXM727276 + MNXM1499 | cytosol_3 | - | HLX45_12130 or HLX45_12665 | -
MNXR190557_c3 | H2O + MNXM727276 → 2 MNXM1 + MNXM1103458 + MNXM373 | cytosol_3 | - | - | -
MNXR190736_c3 | H2O + MNXM1103458 → MNXM9 + MNXM728294 | cytosol_3 | - | - | -
MNXR188678_c3 | MNXM9 + MNXM1101283 → MNXM1 + MNXM216 + MNXM1103205 | cytosol_3 | - | HLX45_06065 or HLX45_10955 | -
MNXR188678_c3_r | MNXM1 + MNXM216 + MNXM1103205 → MNXM9 + MNXM1101283 | cytosol_3 | - | HLX45_12450 | -
MNXR103107_c3 | MNXM9 + MNXM3 + MNXM23 → MNXM1 + MNXM11 + MNXM728294 + MNXM73 | cytosol_3 | - | HLX45_09610 | -
MNXR145076_c3 | MNXM1 + MNXM738702 + MNXM731032 → MNXM5 + MNXM1453 + MNXM90886 | cytosol_3 | - | HLX45_01425 | -
MNXR99850_c3 | MNXM1453 → MNXM405 | cytosol_3 | - | HLX45_07655 | -
MNXR103095_c3 | 2 MNXM405 → 2 H2O + MNXM1 + MNXM554 | cytosol_3 | - | HLX45_02130 | -
MNXR188177_c3 | H2O + MNXM1 + MNXM1103553 → MNXM729302 + MNXM1102152 | cytosol_3 | - | HLX45_01695 | -
MNXR188541_c3 | H2O + MNXM1102152 → MNXM1 + MNXM11 + MNXM1104385 | cytosol_3 | - | none (spontaneous) | -
MNXR188149_c3 | H2O + MNXM3 + MNXM37 + MNXM1104385 → 2 MNXM1 + MNXM741173 + MNXM11 + MNXM728294 + MNXM1101285 | cytosol_3 | - | HLX45_12700 | -
MNXR188143_c3 | H2O + MNXM1101285 → MNXM9 + MNXM1103400 | cytosol_3 | - | HLX45_04140 or HLX45_09435 | -
MNXR146175_c3 | MNXM9 + MNXM1103400 → MNXM733114 + MNXM1103205 | cytosol_3 | - | HLX45_00865 | -
MNXR146175_c3_r | MNXM733114 + MNXM1103205 → MNXM9 + MNXM1103400 | cytosol_3 | - | HLX45_12435 | -
MNXR190454_c3_r | MNXM9 + MNXM1103400 → H2O + MNXM2183 | cytosol_3 | - | HLX45_01425 or HLX45_06480 or HLX45_09640 or HLX45_10935 or HLX45_11805 | -
MNXR190454_c3 | H2O + MNXM2183 → MNXM9 + MNXM1103400 | cytosol_3 | - | HLX45_08475 | -
MNXR188143_c3_r | MNXM9 + MNXM1103400 → H2O + MNXM1101285 | cytosol_3 | - | - | -
MNXR188714_c3 | MNXM9 + MNXM1104266 → MNXM727276 + MNXM280 | cytosol_3 | - | HLX45_12130 or HLX45_12665 | -
MNXR188714_c3_r | MNXM727276 + MNXM280 → MNXM9 + MNXM1104266 | cytosol_3 | - | HLX45_08705 | -
MNXR188301_c3 | 23 MNXM1 + MNXM1104266 + 16 MNXM738702 + 8 MNXM1106093 → 8 MNXM13 + 7 H2O + 16 MNXM5 + 9 MNXM727276 + MNXM236 | cytosol_3 | - | HLX45_15160 or HLX45_15835 | -
MNXR153511_c3 | 8 H2O + 9 MNXM727276 + MNXM3 + 8 MNXM8 + MNXM236 + 8 MNXM1105936 → 8 MNXM1 + 9 MNXM1104266 + 8 MNXM10 + MNXM11 + MNXM728294 + 8 MNXM1105762 | cytosol_3 | - | HLX45_03035 or HLX45_07015 or HLX45_13915 | -